Cardiolipin Biosynthesis CL(18:2(9Z,12Z)/20:2(11Z,14Z)/22:5(7Z,10Z,13Z,16Z,19Z)/18:4(6Z,9Z,12Z,15Z)) (SMP0218093)

Organism: Homo sapiens
Category: Metabolic

Summary
Cardiolipin (CL) is an important component of the inner mitochondrial membrane where it constitutes about 20% of the total lipid composition. It is essential for the optimal function of numerous enzymes that are involved in mitochondrial energy metabolism (Wikipedia). Cardiolipin biosynthesis occurs mainly in the mitochondria, but there also exists an alternative synthesis route for CDP-diacylglycerol that takes place in the endoplasmic reticulum. This second route may supplement this pathway. All membrane-localized enzymes are coloured dark green in the image. First, dihydroxyacetone phosphate (or glycerone phosphate) from glycolysis is used by the cytosolic enzyme glycerol-3-phosphate dehydrogenase [NAD(+)] to synthesize sn-glycerol 3-phosphate. Second, the mitochondrial outer membrane enzyme glycerol-3-phosphate acyltransferase esterifies an acyl-group to the sn-1 position of sn-glycerol 3-phosphate to form 1-acyl-sn-glycerol 3-phosphate (lysophosphatidic acid or LPA). Third, the enzyme 1-acyl-sn-glycerol-3-phosphate acyltransferase converts LPA into phosphatidic acid (PA or 1,2-diacyl-sn-glycerol 3-phosphate) by esterifying an acyl-group to the sn-2 position of the glycerol backbone. PA is then transferred to the inner mitochondrial membrane to continue cardiolipin synthesis. Fourth, magnesium-dependent phosphatidate cytidylyltransferase catalyzes the conversion of PA into CDP-diacylglycerol. Fifth, CDP-diacylglycerol--glycerol-3-phosphate 3-phosphatidyltransferase synthesizes phosphatidylglycerophosphate (PGP). Sixth, phosphatidylglycerophosphatase and protein-tyrosine phosphatase dephosphorylates PGP to form phosphatidylglycerol (PG). Last, cardiolipin synthase catalyzes the synthesis of cardiolipin by transferring a phosphatidyl group from a second CDP-diacylglycerol to PG. It requires a divalent metal cation cofactor.

References
PMID 16678169, PMID 21173190, PMID 22409430, PMID 16460752, PMID 24549054, PMID 7772607, PMID 14702039, PMID 17974005